KBase model GCF_000299095.1: Fatty Acid Degradation
Organism: alpha proteobacterium HIMB5
3 reactions and 3 genes.
The model file names no subsystems; reactions are grouped by the subsystem or pathway that their identifiers have in BiGG, VMH, KEGG or MetaCyc, so a group may be only a fragment of its pathway.

reaction | equation | compartment | EC | gene rule | PMID
(S)-3-Hydroxybutanoyl-CoA:NAD+ oxidoreductase | NAD + (S)-3-Hydroxybutyryl-CoA <=> NADH + H+ + Acetoacetyl-CoA | cytosol | 1.1.1.211, 1.1.1.35 | HIMB5_RS04770 | -
Acetyl-CoA:acetyl-CoA C-acetyltransferase | 2 Acetyl-CoA <=> CoA + Acetoacetyl-CoA | cytosol | 2.3.1.9 | HIMB5_RS06280 or HIMB5_RS06280 | -
(S)-3-Hydroxybutanoyl-CoA hydro-lyase | (S)-3-Hydroxybutyryl-CoA <=> H2O + Crotonyl-CoA | cytosol | 4.2.1.-, 4.2.1.17, 4.2.1.55 | HIMB5_RS04770 and HIMB5_RS04415 | -